C5-Branched dibasic acid metabolism - Microbacterium sp. HA-8
KEGG pathway mici00660
Organism: Microbacterium sp. HA-8 (Prokaryotes > Bacteria > Actinomycetota > Microbacterium)
The steps and any description are KEGG's general ones. This genome's genes are matched to them by orthology.
Class: Metabolism > Carbohydrate metabolism

## Isoleucine biosynthesis, pyruvate => 2-oxobutanoate (module M00535, partly present)
Step 1: Pyruvate => (R)-2-Methylmalate. Reaction R07399. No gene is listed for this step.
Step 2: (R)-2-Methylmalate <=> 2-Methylmaleate. (R)-2-Methylmalate <=> 2-Methylmaleate + H2O (R03896, EC 4.2.1.35). Catalysed by 3-isopropylmalate/(R)-2-methylmalate dehydratase large subunit: leuC (AB2L57_09915); 3-isopropylmalate/(R)-2-methylmalate dehydratase small subunit: leuD (AB2L57_09920).
Step 3: 2-Methylmaleate <=> D-erythro-3-Methylmalate. 2-Methylmaleate + H2O <=> D-erythro-3-Methylmalate (R03898, EC 4.2.1.35). Catalysed by 3-isopropylmalate/(R)-2-methylmalate dehydratase large subunit: leuC; 3-isopropylmalate/(R)-2-methylmalate dehydratase small subunit: leuD.
Step 4: D-erythro-3-Methylmalate <=> 2-Oxobutanoate. 2-Oxobutanoate + CO2 + NADH + H+ <=> D-erythro-3-Methylmalate + NAD+ (R00994, EC 1.1.1.85). Catalysed by 3-isopropylmalate dehydrogenase: AB2L57_09785.

## Further reactions
Pyruvate => Parapyruvate. Parapyruvate <=> 2 Pyruvate (R00008, EC 4.1.3.17). Catalysed by 4-hydroxy-4-methyl-2-oxoglutarate aldolase: AB2L57_13800.
Pyruvate => (S)-2-Acetolactate. (S)-2-Acetolactate + CO2 <=> 2 Pyruvate (R00226, EC 2.2.1.6). Catalysed by acetolactate synthase I/II/III large subunit: AB2L57_09745; acetolactate synthase I/III small subunit: ilvN (AB2L57_09750).
Itaconate <=> Itaconyl-CoA. ATP + Itaconate + CoA <=> ADP + Orthophosphate + Itaconyl-CoA (R02404, EC 6.2.1.5). Catalysed by succinyl-CoA synthetase alpha subunit: sucD (AB2L57_04850); succinyl-CoA synthetase beta subunit: sucC (AB2L57_04845).
